Glutathione metabolism in Alistipes indistinctus YIT 12060
Subsystem of AGORA 1.03 Alistipes indistinctus YIT 12060, a genome-scale metabolic model of Alistipes indistinctus YIT 12060. It holds 3 reactions and 5 genes.

1. Alanyl Aminopeptidase (Cys-Gly) (AMPTASECG), EC 3.4.11.1, 3.4.11.2, 3.4.11.23
   L-cysteinylglycine + Water -> L-cysteine + Glycine  (cytosol)
   Genes: g.27472.CDS.332 or g.27472.CDS.1139 or (g.27472.CDS.2400 or g.27472.CDS.1586)

2. glutathione disulfide reductase (GTHRD)
   2 Reduced glutathione + Nicotinamide adenine dinucleotide phosphate <-> Oxidized glutathione + proton + Nicotinamide adenine dinucleotide phosphate - reduced  (cytosol)
   Genes: unknown gene

3. 5-Oxoproline Amidohydrolase (ATP-Hydrolysing) (Ir) (OPAHir)
   5-oxoprolinate + ATP + 2 Water -> ADP + L-glutamate(1-) + proton + hydrogenphosphate  (cytosol)
   Genes: g.27472.CDS.607